Pathway: Riboflavin metabolism - Mycobacteroides abscessus subsp. bolletii 50594
KEGG pathway mabb00740
Organism: Mycobacteroides abscessus subsp. bolletii 50594 (Prokaryotes > Bacteria > Actinomycetota > Mycobacteroides)
Projected from a reference pathway through KEGG orthologs, so not all of it need apply to this organism.
Class: Metabolism > Metabolism of cofactors and vitamins

Riboflavin biosynthesis, plants and bacteria, GTP => riboflavin/FMN/FAD (module M00125, partly present):
Step 1: GTP => 2,5-Diamino-6-(5-phospho-D-ribosylamino)pyrimidin-4(3H)-one. GTP + 4 H2O <=> Formate + 2,5-Diamino-6-(5-phospho-D-ribosylamino)pyrimidin-4(3H)-one + 2 Orthophosphate (R00425, EC 3.5.4.25). Catalysed by 3,4-dihydroxy 2-butanone 4-phosphate synthase / GTP cyclohydrolase II: MASS_2736.
Step 2: 2,5-Diamino-6-(5-phospho-D-ribosylamino)pyrimidin-4(3H)-one => 5-Amino-6-(5'-phosphoribosylamino)uracil. 2,5-Diamino-6-(5-phospho-D-ribosylamino)pyrimidin-4(3H)-one + H2O <=> 5-Amino-6-(5'-phosphoribosylamino)uracil + Ammonia (R03459, EC 3.5.4.26). Catalysed by diaminohydroxyphosphoribosylaminopyrimidine deaminase / 5-amino-6-(5-phosphoribosylamino)uracil reductase: MASS_2749.
Step 3: 5-Amino-6-(5'-phosphoribosylamino)uracil => 5-Amino-6-(5'-phospho-D-ribitylamino)uracil. 5-Amino-6-(5'-phospho-D-ribitylamino)uracil + NADP+ <=> 5-Amino-6-(5'-phosphoribosylamino)uracil + NADPH + H+ (R03458, EC 1.1.1.193). Catalysed by diaminohydroxyphosphoribosylaminopyrimidine deaminase / 5-amino-6-(5-phosphoribosylamino)uracil reductase: MASS_2749.
Step 4: 5-Amino-6-(5'-phospho-D-ribitylamino)uracil => 5-Amino-6-(1-D-ribitylamino)uracil. Reaction R07280. No gene is listed for this step.
Step 5: New starting compound: D-Ribulose 5-phosphate => L-3,4-Dihydroxybutan-2-one 4-phosphate. D-Ribulose 5-phosphate <=> L-3,4-Dihydroxybutan-2-one 4-phosphate + Formate (R07281, EC 4.1.99.12). Catalysed by 3,4-dihydroxy 2-butanone 4-phosphate synthase / GTP cyclohydrolase II: MASS_2736.
Step 6: 5-Amino-6-(1-D-ribitylamino)uracil + L-3,4-Dihydroxybutan-2-one 4-phosphate => 6,7-Dimethyl-8-(D-ribityl)lumazine. 5-Amino-6-(1-D-ribitylamino)uracil + L-3,4-Dihydroxybutan-2-one 4-phosphate <=> 6,7-Dimethyl-8-(D-ribityl)lumazine + 2 H2O + Orthophosphate (R04457, EC 2.5.1.78). Catalysed by 6,7-dimethyl-8-ribityllumazine synthase: MASS_2735.
Step 7: 6,7-Dimethyl-8-(D-ribityl)lumazine => Riboflavin. 2 6,7-Dimethyl-8-(D-ribityl)lumazine <=> Riboflavin + 5-Amino-6-(1-D-ribitylamino)uracil (R00066, EC 2.5.1.9). Catalysed by riboflavin synthase: MASS_2737.
Step 8: Riboflavin => FMN. ATP + Riboflavin <=> ADP + FMN (R00549, EC 2.7.1.26). Catalysed by riboflavin kinase / FMN adenylyltransferase: MASS_3049.
Step 9: FMN => FAD. ATP + FMN <=> Diphosphate + FAD (R00161, EC 2.7.7.2). Catalysed by riboflavin kinase / FMN adenylyltransferase: MASS_3049.

Further reactions:
  Reduced FMN => Dimethylbenzimidazole. Reduced FMN + Oxygen <=> Dimethylbenzimidazole + D-Erythrose 4-phosphate + H2O (R09083, EC 1.13.11.79). Catalysed by 5,6-dimethylbenzimidazole synthase: MASS_3291.
